# Mismatch repair - Lactobacillus helveticus H10
KEGG pathway lhl03430
Organism: Lactobacillus helveticus H10 (Prokaryotes > Bacteria > Bacilli > Lactobacillus)
Projected from a reference pathway through KEGG orthologs, so not all of it need apply to this organism.
Class: Genetic Information Processing > Replication and repair

DNA mismatch repair (MMR) is a highly conserved biological pathway that plays a key role in maintaining genomic stability. MMR corrects DNA mismatches generated during DNA replication, thereby preventing mutations from becoming permanent in dividing cells. MMR also suppresses homologous recombination and was recently shown to play a role in DNA damage signaling. Defects in MMR are associated with genome-wide instability, predisposition to certain types of cancer including HNPCC, resistance to certain chemotherapeutic agents, and abnormalities in meiosis and sterility in mammalian systems. The Escherichia coli MMR pathway has been extensively studied and is well characterized. In E. coli, the mismatch-activated MutS-MutL-ATP complex licenses MutH to incise the nearest unmethylated GATC sequence. UvrD and an exonuclease generate a gap. This gap is filled by pol III and DNA ligase. The GATC sites are then methylated by Dam. Several human MMR proteins have been identified based on their homology to E. coli MMR proteins. These include human homologs of MutS and MutL. Although E. coli MutS and MutL proteins are homodimers, human MutS and MutL homologs are heterodimers. The role of hemimethylated dGATC sites as a signal for strand discrimination is not conserved from E. coli to human. Human MMR is presumed to be nick-directed in vivo, and is thought to discriminate daughter and template strands using a strand-specific nick.

## Genes
- LBHH_1586: DNA ligase [K01972; EC 6.5.1.2]
- LBHH_1154: DNA-directed DNA polymerase III alpha subunit [K02337; EC 2.7.7.7]
- LBHH_0002: DNA polymerase III Beta chain [K02338; EC 2.7.7.7]
- LBHH_1266: DNA-directed DNA polymerase III delta subunit [K02340; EC 2.7.7.7]
- LBHH_0360: DNA polymerase III, delta subunit [K02341; EC 2.7.7.7]
- LBHH_1409: DNA polymerase III alpha chain [K02342; EC 2.7.7.7]
- LBHH_1667: DNA polymerase III [K02342; EC 2.7.7.7]
- LBHH_0354: DNA polymerase III [K02343; EC 2.7.7.7]
- LBHH_0008: Single-stranded DNA-binding protein [K03111]
- LBHH_0388: DNA mismatch repair protein mutS [K03555]
- mutL (LBHH_0389): DNA mismatch repair protein mutL [K03572]
- xseA (LBHH_0751): Exodeoxyribonuclease 7 large subunit [K03601; EC 3.1.11.6]
- LBHH_0752: Exodeoxyribonuclease 7 small subunit [K03602; EC 3.1.11.6]
- LBHH_1587: ATP-dependent DNA helicase PcrA [K03657; EC 5.6.2.4]
- LBHH_1704: ATP-dependent helicase [K03657; EC 5.6.2.4]
- LBHH_0811: DNA polymerase subunit III [K03763; EC 2.7.7.7]
- LBHH_0402: MutS2 protein [K07456]
- LBHH_0829: Single-stranded-DNA-specific exonuclease RecJ [K07462; EC 3.1.-.-]
